A KEGG organism pathway
Organism: Burkholderia plantarii PG1 (Prokaryotes > Bacteria > Betaproteobacteria > Burkholderia)
The steps and any description are KEGG's general ones. This genome's genes are matched to them by orthology.

Genes:
  mutS (BGL_1c25880): DNA mismatch repair protein MutS [K03555]
  mutL (BGL_1c06300): DNA mismatch repair protein MutL [K03572]
  uvrD (BGL_1c15410): DNA helicase II [K03657; EC 5.6.2.4]
  xseA (BGL_1c30500): exodeoxyribonuclease VII, large subunit [K03601; EC 3.1.11.6]
  xseB (BGL_2c21470): exodeoxyribonuclease VII, small subunit [K03602; EC 3.1.11.6]
  BGL_1c26160: putative single-stranded-DNA-specificexonuclease [K07462; EC 3.1.-.-]
  BGL_1c32760: single-strand DNA-binding protein [K03111]
  BGL_1c28410: DNA polymerase III, alpha subunit [K02337; EC 2.7.7.7]
  dnaN (BGL_1c00020): DNA polymerase III, beta subunit [K02338; EC 2.7.7.7]
  dnaX (BGL_1c22550): DNA polymerase III subunit tau [K02343; EC 2.7.7.7]
  holA (BGL_1c05330): DNA polymerase III, delta subunit [K02340; EC 2.7.7.7]
  holB (BGL_1c23150): DNA polymerase III subunit delta [K02341; EC 2.7.7.7]
  dnaQ (BGL_1c08720): DNA polymerase III, epsilon subunit [K02342; EC 2.7.7.7]
  BGL_1c12200: DNA polymerase III, epsilon subunit [K02342; EC 2.7.7.7]
  BGL_1c29830: DNA polymerase III subunit chi [K02339; EC 2.7.7.7]
  ligA (BGL_1c24660): DNA ligase LigA [K01972; EC 6.5.1.2]

The pathway described above: Mismatch repair - Burkholderia plantarii PG1
KEGG pathway bgp03430
Class: Genetic Information Processing > Replication and repair

DNA mismatch repair (MMR) is a highly conserved biological pathway that plays a key role in maintaining genomic stability. MMR corrects DNA mismatches generated during DNA replication, thereby preventing mutations from becoming permanent in dividing cells. MMR also suppresses homologous recombination and was recently shown to play a role in DNA damage signaling. Defects in MMR are associated with genome-wide instability, predisposition to certain types of cancer including HNPCC, resistance to certain chemotherapeutic agents, and abnormalities in meiosis and sterility in mammalian systems. The Escherichia coli MMR pathway has been extensively studied and is well characterized. In E. coli, the mismatch-activated MutS-MutL-ATP complex licenses MutH to incise the nearest unmethylated GATC sequence. UvrD and an exonuclease generate a gap. This gap is filled by pol III and DNA ligase. The GATC sites are then methylated by Dam. Several human MMR proteins have been identified based on their homology to E. coli MMR proteins. These include human homologs of MutS and MutL. Although E. coli MutS and MutL proteins are homodimers, human MutS and MutL homologs are heterodimers. The role of hemimethylated dGATC sites as a signal for strand discrimination is not conserved from E. coli to human. Human MMR is presumed to be nick-directed in vivo, and is thought to discriminate daughter and template strands using a strand-specific nick.
